# Cardiolipin Biosynthesis CL(18:2(9Z,12Z)/22:6(4Z,7Z,10Z,13Z,16Z,19Z)/22:5(4Z,7Z,10Z,13Z,16Z)/22:5(7Z,10Z,13Z,16Z,19Z)) (SMP0079743, PW080759)

Organism: Bos taurus
Category: Metabolite Pathway / Metabolic
Propagated by homology from SMP0029545

## Description
Cardiolipin (CL) is an important component of the inner mitochondrial membrane where it constitutes about 20% of the total lipid composition. It is essential for the optimal function of numerous enzymes that are involved in mitochondrial energy metabolism. (Wikipedia) Cardiolipin biosynthesis occurs mainly in the mitochondria, but there also exists an alternative synthesis route for CDP-diacylglycerol that takes place in the endoplasmic reticulum. This second route may supplement this pathway. All membrane-localized enzymes are coloured dark green in the image. First, dihydroxyacetone phosphate (or glycerone phosphate) from glycolysis is used by the cytosolic enzyme glycerol-3-phosphate dehydrogenase [NAD(+)] to synthesize sn-glycerol 3-phosphate. Second, the mitochondrial outer membrane enzyme glycerol-3-phosphate acyltransferase esterifies an acyl-group to the sn-1 position of sn-glycerol 3-phosphate to form 1-acyl-sn-glycerol 3-phosphate (lysophosphatidic acid or LPA). Third, the enzyme 1-acyl-sn-glycerol-3-phosphate acyltransferase converts LPA into phosphatidic acid (PA or 1,2-diacyl-sn-glycerol 3-phosphate) by esterifying an acyl-group to the sn-2 position of the glycerol backbone. PA is then transferred to the inner mitochondrial membrane to continue cardiolipin synthesis. Fourth, magnesium-dependent phosphatidate cytidylyltransferase catalyzes the conversion of PA into CDP-diacylglycerol. Fifth, CDP-diacylglycerol--glycerol-3-phosphate 3-phosphatidyltransferase synthesizes phosphatidylglycerophosphate (PGP). Sixth, phosphatidylglycerophosphatase and protein-tyrosine phosphatase dephosphorylates PGP to form phosphatidylglycerol (PG). Last, cardiolipin synthase catalyzes the synthesis of cardiolipin by transferring a phosphatidyl group from a second CDP-diacylglycerol to PG. It requires a divalent metal cation cofactor.

## Proteins
Glycerol-3-phosphate dehydrogenase [NAD(+)], cytoplasmic (GPD1, Q5EA88); Phosphatidate cytidylyltransferase 2 (CDS2, A0JNC1); Dihydroxyacetone phosphate acyltransferase (GNPAT, A4IF87); CDP-diacylglycerol--glycerol-3-phosphate 3-phosphatidyltransferase, mitochondrial (PGS1, Q2KJ28); CRLS1 protein (CRLS1, A5PJS7); Protein tyrosine phosphatase, mitochondrial 1 (PTPMT1, Q2NKZ7); 1-acyl-sn-glycerol-3-phosphate acyltransferase delta (AGPAT4, Q5E9R2)

## Metabolites
CDP-DG(18:2(9Z,12Z)/22:6(4Z,7Z,10Z,13Z,16Z,19Z)); CDP-DG(22:5(4Z,7Z,10Z,13Z,16Z)/22:5(7Z,10Z,13Z,16Z,19Z)); CL(18:2(9Z,12Z)/22:6(4Z,7Z,10Z,13Z,16Z,19Z)/22:5(4Z,7Z,10Z,13Z,16Z)/22:5(7Z,10Z,13Z,16Z,19Z)); Coenzyme A; Cytidine monophosphate; Cytidine triphosphate; Dihydroxyacetone phosphate; Docosahexaenoyl-CoA; Glycerol 3-phosphate; Hydrogen Ion; LPA(18:2(9Z,12Z)/0:0); Linoleoyl-CoA; NAD; NADH; PA(18:2(9Z,12Z)/22:6(4Z,7Z,10Z,13Z,16Z,19Z)); PG(18:2(9Z,12Z)/22:6(4Z,7Z,10Z,13Z,16Z,19Z)); PGP(18:2(9Z,12Z)/22:6(4Z,7Z,10Z,13Z,16Z,19Z)); Phosphate; Pyrophosphate; Water

## Reactions and transport
1. NADH + Dihydroxyacetone phosphate + Hydrogen Ion => NAD + Glycerol 3-phosphate; catalysed by Glycerol-3-phosphate dehydrogenase [NAD(+)], cytoplasmic (GPD1)
2. Linoleoyl-CoA + Glycerol 3-phosphate => Coenzyme A + LPA(18:2(9Z,12Z)/0:0); catalysed by Dihydroxyacetone phosphate acyltransferase (GNPAT)
3. Docosahexaenoyl-CoA + LPA(18:2(9Z,12Z)/0:0) => Coenzyme A + PA(18:2(9Z,12Z)/22:6(4Z,7Z,10Z,13Z,16Z,19Z)); catalysed by 1-acyl-sn-glycerol-3-phosphate acyltransferase delta (AGPAT4)
4. Transport: PA(18:2(9Z,12Z)/22:6(4Z,7Z,10Z,13Z,16Z,19Z)) [Mitochondrial Outer Membrane] => PA(18:2(9Z,12Z)/22:6(4Z,7Z,10Z,13Z,16Z,19Z)) [Mitochondrial Inner Membrane]
5. Cytidine triphosphate + PA(18:2(9Z,12Z)/22:6(4Z,7Z,10Z,13Z,16Z,19Z)) => CDP-DG(18:2(9Z,12Z)/22:6(4Z,7Z,10Z,13Z,16Z,19Z)) + Pyrophosphate; catalysed by Phosphatidate cytidylyltransferase 2 (CDS2); EC 2.7.7.41
6. CDP-DG(18:2(9Z,12Z)/22:6(4Z,7Z,10Z,13Z,16Z,19Z)) + Glycerol 3-phosphate => Cytidine monophosphate + PGP(18:2(9Z,12Z)/22:6(4Z,7Z,10Z,13Z,16Z,19Z)); catalysed by CDP-diacylglycerol--glycerol-3-phosphate 3-phosphatidyltransferase, mitochondrial (PGS1); EC 2.7.8.5
7. Water + PGP(18:2(9Z,12Z)/22:6(4Z,7Z,10Z,13Z,16Z,19Z)) => PG(18:2(9Z,12Z)/22:6(4Z,7Z,10Z,13Z,16Z,19Z)) + Phosphate; catalysed by Protein tyrosine phosphatase, mitochondrial 1 (PTPMT1)
8. PG(18:2(9Z,12Z)/22:6(4Z,7Z,10Z,13Z,16Z,19Z)) + CDP-DG(22:5(4Z,7Z,10Z,13Z,16Z)/22:5(7Z,10Z,13Z,16Z,19Z)) => Cytidine monophosphate + CL(18:2(9Z,12Z)/22:6(4Z,7Z,10Z,13Z,16Z,19Z)/22:5(4Z,7Z,10Z,13Z,16Z)/22:5(7Z,10Z,13Z,16Z,19Z)); catalysed by CRLS1 protein (CRLS1)

## Linked pathways
Glycolysis via Dihydroxyacetone phosphate

## References
PMID 22409430, PMID 16305752, PMID 19393038